GCA_900200035.1 (dienerlab/2026_strain_course): glycerol degradation I
Organism: an organism or community that the file does not name
9 reactions and 8 genes.

reaction | equation | compartment | EC | gene rule | PMID
ATP:glycerol 3-phosphotransferase | ATP + Glycerol => H+ + ADP + Glycerol-3-phosphate | cytosol | 2.7.1.30 | FZTC01000015_1_526 or FZTC01000053_1_103 | -
glycerol-3-phosphate dehydrogenase (menaquinone 7) | Glycerol-3-phosphate + Menaquinone 7 => Glycerone-phosphate + mql7 | cytosol | 1.1.5.3 | FZTC01000022_1_160 and FZTC01000022_1_161 and FZTC01000022_1_162 | -
sn-glycerol 3-phosphate:ubiquinone-8 oxidoreductase | Glycerol-3-phosphate + Ubiquinone-8 => Glycerone-phosphate + Ubiquinol-8 | cytosol | 1.1.5.3 | FZTC01000022_1_160 and FZTC01000022_1_161 and FZTC01000022_1_162 | -
glycerol-3-phosphate dehydrogenase (menaquinone-8) | Glycerol-3-phosphate + Menaquinone 8 => Glycerone-phosphate + Menaquinol 8 | cytosol | 1.1.5.3 | FZTC01000022_1_160 and FZTC01000022_1_161 and FZTC01000022_1_162 | -
anaerobic glycerol-3-phosphate dehydrogenase | Glycerol-3-phosphate + 2-Demethylmenaquinone 8 => Glycerone-phosphate + 2-Demethylmenaquinol 8 | cytosol | 1.1.5.3 | FZTC01000022_1_160 and FZTC01000022_1_161 and FZTC01000022_1_162 | -
glycerol-3-phosphate dehydrogenase (methylmenaquinone 7) | Glycerol-3-phosphate + methylmenaquinone 7 => Glycerone-phosphate + methymenaquinol 7 | cytosol | 1.1.5.3 | FZTC01000022_1_160 and FZTC01000022_1_161 and FZTC01000022_1_162 | -
sn-glycerol 3-phosphate:ubiquinone oxidoreductase | Glycerol-3-phosphate + Q => Glycerone-phosphate + QH2 | cytosol | 1.1.5.3 | FZTC01000022_1_160 and FZTC01000022_1_161 and FZTC01000022_1_162 | -
sn-glycerol 3-phosphate:quinone oxidoreductase | Glycerol-3-phosphate + Chinone => Glycerone-phosphate + Quinol | cytosol | 1.1.5.3 | FZTC01000022_1_160 and FZTC01000022_1_161 and FZTC01000022_1_162 | -
glycerol transport in/out via diffusion reversible | Glycerol [cytosol] <=> Glycerol [extracellular space] | several | - | FZTC01000015_1_52 or FZTC01000023_1_21 or FZTC01000053_1_102 | -